Pathway: Microbial metabolism in diverse environments - Cobetia sp. 4B (part 1 of 2)
KEGG pathway cobb01120
Organism: Cobetia sp. 4B (Prokaryotes > Bacteria > other Gammaproteobacteria > Cobetia)
Projected from a reference pathway through KEGG orthologs, so not all of it need apply to this organism.
Class: Pathway map

[Pentose phosphate pathway (Pentose phosphate cycle) (module M00004, complete in this genome)]
1. beta-D-Glucose 6-phosphate <=> D-Glucono-1,5-lactone 6-phosphate. beta-D-Glucose 6-phosphate + NADP+ <=> D-Glucono-1,5-lactone 6-phosphate + NADPH + H+ (R02736, EC 1.1.1.363, 1.1.1.49). Catalysed by glucose-6-phosphate 1-dehydrogenase: zwf (H2O77_03760). Alternatively: beta-D-Glucose 6-phosphate + NAD+ <=> D-Glucono-1,5-lactone 6-phosphate + NADH + H+ (R10907, EC 1.1.1.363). Catalysed by glucose-6-phosphate 1-dehydrogenase: zwf.
2. D-Glucono-1,5-lactone 6-phosphate <=> 6-Phospho-D-gluconate. D-Glucono-1,5-lactone 6-phosphate + H2O <=> 6-Phospho-D-gluconate (R02035, EC 3.1.1.31). Catalysed by 6-phosphogluconolactonase: pgl (H2O77_03765).
3. 6-Phospho-D-gluconate <=> D-Ribulose 5-phosphate. 6-Phospho-D-gluconate + NADP+ <=> D-Ribulose 5-phosphate + CO2 + NADPH + H+ (R01528, EC 1.1.1.44). Catalysed by 6-phosphogluconate dehydrogenase: gnd (H2O77_01745). Alternatively: 6-Phospho-D-gluconate + NAD+ <=> D-Ribulose 5-phosphate + CO2 + NADH + H+ (R10221, EC 1.1.1.343). Catalysed by 6-phosphogluconate dehydrogenase: gnd.
4. D-Ribulose 5-phosphate <=> D-Xylulose 5-phosphate (R01529, EC 5.1.3.1). Catalysed by ribulose-phosphate 3-epimerase: rpe (H2O77_03060).
5. From the product of step 3: D-Ribulose 5-phosphate <=> D-Ribose 5-phosphate. D-Ribose 5-phosphate <=> D-Ribulose 5-phosphate (R01056, EC 5.3.1.6). Catalysed by ribose 5-phosphate isomerase A: rpiA (H2O77_00115).
6. D-Ribose 5-phosphate + D-Xylulose 5-phosphate <=> Sedoheptulose 7-phosphate + D-Glyceraldehyde 3-phosphate. Sedoheptulose 7-phosphate + D-Glyceraldehyde 3-phosphate <=> D-Ribose 5-phosphate + D-Xylulose 5-phosphate (R01641, EC 2.2.1.1). Catalysed by transketolase: tkt (H2O77_17220).
7. Sedoheptulose 7-phosphate + D-Glyceraldehyde 3-phosphate <=> D-Erythrose 4-phosphate + D-Fructose 6-phosphate (R08575, EC 2.2.1.2). Catalysed by transaldolase: tal (H2O77_02720).
8. D-Erythrose 4-phosphate + D-Xylulose 5-phosphate <=> D-Fructose 6-phosphate + D-Glyceraldehyde 3-phosphate. D-Fructose 6-phosphate + D-Glyceraldehyde 3-phosphate <=> D-Erythrose 4-phosphate + D-Xylulose 5-phosphate (R01067, EC 2.2.1.1). Catalysed by transketolase: tkt.
9. D-Fructose 6-phosphate <=> alpha-D-Glucose 6-phosphate. alpha-D-Glucose 6-phosphate <=> D-Fructose 6-phosphate (R13199, EC 5.3.1.9). Catalysed by glucose-6-phosphate isomerase: pgi (H2O77_05485), pgi (H2O77_13580).
10. alpha-D-Glucose 6-phosphate <=> beta-D-Glucose 6-phosphate (R02739, EC 5.1.3.15, 5.3.1.9). Catalysed by glucose-6-phosphate 1-epimerase: H2O77_13575; glucose-6-phosphate isomerase: pgi.

[Methylcitrate cycle (module M00982, complete in this genome)]
1. Oxaloacetate + Propanoyl-CoA <=> 2-Methylcitrate. 2-Methylcitrate + CoA <=> Propanoyl-CoA + Oxaloacetate + H2O (R00931, EC 2.3.3.5). Catalysed by 2-methylcitrate synthase: prpC (H2O77_02820).
2. 2-Methylcitrate <=> 2-Methyl-trans-aconitate. 2-Methylcitrate <=> 2-Methyl-trans-aconitate + H2O (R11263, EC 4.2.1.117). Catalysed by 2-methylcitrate dehydratase (2-methyl-trans-aconitate forming): acnD (H2O77_02825).
3. 2-Methyl-trans-aconitate <=> (Z)-But-2-ene-1,2,3-tricarboxylate (R11264, EC 5.3.3.-). Catalysed by 2-methylaconitate isomerase: prpF (H2O77_02830).
- Alternative to steps 2-3: 2-Methylcitrate <=> (Z)-But-2-ene-1,2,3-tricarboxylate. 2-Methylcitrate <=> (Z)-But-2-ene-1,2,3-tricarboxylate + H2O (R04424, EC 4.2.1.79). Catalysed by 2-methylcitrate dehydratase: H2O77_02835.
4. (Z)-But-2-ene-1,2,3-tricarboxylate <=> (2S,3R)-3-Hydroxybutane-1,2,3-tricarboxylate. (2S,3R)-3-Hydroxybutane-1,2,3-tricarboxylate <=> (Z)-But-2-ene-1,2,3-tricarboxylate + H2O (R04425, EC 4.2.1.99). Catalysed by aconitate hydratase 2 / 2-methylisocitrate dehydratase: acnB (H2O77_12770); aconitate hydratase A / 2-methylisocitrate dehydratase: acnA (H2O77_16055).
5. (2S,3R)-3-Hydroxybutane-1,2,3-tricarboxylate <=> Succinate. (2S,3R)-3-Hydroxybutane-1,2,3-tricarboxylate <=> Pyruvate + Succinate (R00409, EC 4.1.3.30). Catalysed by isocitrate/methylisocitrate lyase: aceA (H2O77_14020); methylisocitrate lyase: prpB (H2O77_02815).
6. Succinate <=> Fumarate. Quinone + Succinate <=> Hydroquinone + Fumarate (R02164, EC 1.3.5.1). Catalysed by succinate dehydrogenase flavoprotein subunit: H2O77_02530; succinate dehydrogenase iron-sulfur subunit: H2O77_02535; succinate dehydrogenase cytochrome b subunit: sdhC (H2O77_02520); succinate dehydrogenase membrane anchor subunit: sdhD (H2O77_02525).
7. Fumarate <=> (S)-Malate. (S)-Malate <=> Fumarate + H2O (R01082, EC 4.2.1.2). Catalysed by fumarate hydratase, class I: H2O77_09960; fumarate hydratase, class II: H2O77_12385.
8. (S)-Malate <=> Oxaloacetate. (S)-Malate + Quinone <=> Oxaloacetate + Hydroquinone (R00361, EC 1.1.5.4). Catalysed by malate dehydrogenase (quinone): H2O77_13660.

[Ectoine biosynthesis, aspartate => ectoine (module M00033, complete in this genome)]
1. L-Aspartate <=> 4-Phospho-L-aspartate. ATP + L-Aspartate <=> ADP + 4-Phospho-L-aspartate (R00480, EC 2.7.2.4). Catalysed by aspartate kinase: H2O77_15660.
2. 4-Phospho-L-aspartate <=> L-Aspartate 4-semialdehyde. L-Aspartate 4-semialdehyde + Orthophosphate + NADP+ <=> 4-Phospho-L-aspartate + NADPH + H+ (R02291, EC 1.2.1.11). Catalysed by aspartate-semialdehyde dehydrogenase: asd (H2O77_05070).
3. L-Aspartate 4-semialdehyde <=> L-2,4-Diaminobutanoate. L-Glutamate + L-Aspartate 4-semialdehyde <=> 2-Oxoglutarate + L-2,4-Diaminobutanoate (R06977, EC 2.6.1.76). Catalysed by diaminobutyrate-2-oxoglutarate transaminase: ectB (H2O77_09075); L-2,4-diaminobutyrate transaminase: H2O77_13920.
4. L-2,4-Diaminobutanoate <=> N(gamma)-Acetyldiaminobutyrate. L-2,4-Diaminobutanoate + Acetyl-CoA <=> N(gamma)-Acetyldiaminobutyrate + CoA (R06978, EC 2.3.1.178). Catalysed by L-2,4-diaminobutyric acid acetyltransferase: ectA (H2O77_09080).
5. N(gamma)-Acetyldiaminobutyrate <=> Ectoine. N(gamma)-Acetyldiaminobutyrate <=> H2O + Ectoine (R06979, EC 4.2.1.108). Catalysed by L-ectoine synthase: H2O77_09070.

[Entner-Doudoroff pathway, glucose-6P => glyceraldehyde-3P + pyruvate (module M00008, complete in this genome)]
1. beta-D-Glucose 6-phosphate <=> D-Glucono-1,5-lactone 6-phosphate. Reaction R02736 (zwf), as in step 1 of module M00004.
2. D-Glucono-1,5-lactone 6-phosphate <=> 6-Phospho-D-gluconate. Reaction R02035 (pgl), as in step 2 of module M00004.
3. 6-Phospho-D-gluconate <=> 2-Dehydro-3-deoxy-6-phospho-D-gluconate. 6-Phospho-D-gluconate <=> 2-Dehydro-3-deoxy-6-phospho-D-gluconate + H2O (R02036, EC 4.2.1.12). Catalysed by phosphogluconate dehydratase: H2O77_13565.
4. 2-Dehydro-3-deoxy-6-phospho-D-gluconate <=> D-Glyceraldehyde 3-phosphate + Pyruvate (R05605, EC 4.1.2.14). Catalysed by 2-dehydro-3-deoxyphosphogluconate aldolase / (4S)-4-hydroxy-2-oxoglutarate aldolase: H2O77_03770.

[Ectoine degradation, ectoine => aspartate (module M00919, complete in this genome)]
1. Ectoine <=> N(alpha)-Acetyl-L-2,4-diaminobutyrate. Ectoine + H2O <=> N(alpha)-Acetyl-L-2,4-diaminobutyrate (R09800, EC 3.5.4.44). Catalysed by ectoine hydrolase: doeA (H2O77_14435).
2. N(alpha)-Acetyl-L-2,4-diaminobutyrate <=> L-2,4-Diaminobutanoate. N(alpha)-Acetyl-L-2,4-diaminobutyrate + H2O <=> L-2,4-Diaminobutanoate + Acetate (R09801, EC 3.5.1.125). Catalysed by N2-acetyl-L-2,4-diaminobutanoate deacetylase: doeB (H2O77_14430).
3. L-2,4-Diaminobutanoate <=> L-Aspartate 4-semialdehyde. Reaction R06977 (ectB, H2O77_13920), as in step 3 of module M00033.
4. L-Aspartate 4-semialdehyde <=> L-Aspartate. L-Aspartate 4-semialdehyde + NAD+ + H2O <=> L-Aspartate + NADH + H+ (R09805, EC 1.2.1.-). Catalysed by aspartate-semialdehyde dehydrogenase: H2O77_13925.

[Dimethylsulfoniopropionate (DMSP) degradation, cleavage pathway, DMSP => acetyl-CoA (module M00991, complete in this genome)]
1. S,S-Dimethyl-beta-propiothetin <=> Dimethyl sulfide + 3-Hydroxypropanoate. S,S-Dimethyl-beta-propiothetin + H2O <=> Dimethyl sulfide + 3-Hydroxypropanoate (R13452). Catalysed by DMSP lyase: H2O77_10855.
2. 3-Hydroxypropanoate <=> 3-Oxopropanoate (R13457). Catalysed by 3-hydroxypropionate dehydrogenase: H2O77_10880.
3. 3-Oxopropanoate <=> Acetyl-CoA. 3-Oxopropanoate + CoA + NAD+ <=> Acetyl-CoA + CO2 + NADH + H+ (R00705, EC 1.2.1.18, 1.2.1.27). Catalysed by malonate-semialdehyde dehydrogenase (acetylating) / methylmalonate-semialdehyde dehydrogenase: H2O77_06980, H2O77_07640, H2O77_10885, H2O77_12835. Alternatively: 3-Oxopropanoate + CoA + NADP+ <=> Acetyl-CoA + CO2 + NADPH + H+ (R00706, EC 1.2.1.18). Catalysed by malonate-semialdehyde dehydrogenase (acetylating) / methylmalonate-semialdehyde dehydrogenase: H2O77_06980, H2O77_07640, H2O77_10885, H2O77_12835.

[Reductive pentose phosphate cycle (Calvin cycle) (module M00165, partly present)]
1. CO2 + D-Ribulose 1,5-bisphosphate <=> 3-Phospho-D-glycerate. Reaction R00024. No gene is listed for this step.
2. 3-Phospho-D-glycerate <=> 3-Phospho-D-glyceroyl phosphate. ATP + 3-Phospho-D-glycerate <=> ADP + 3-Phospho-D-glyceroyl phosphate (R01512, EC 2.7.2.3). Catalysed by phosphoglycerate kinase: H2O77_17230.
3. 3-Phospho-D-glyceroyl phosphate <=> D-Glyceraldehyde 3-phosphate. D-Glyceraldehyde 3-phosphate + Orthophosphate + NAD+ <=> 3-Phospho-D-glyceroyl phosphate + NADH + H+ (R01061, EC 1.2.1.12). Catalysed by glyceraldehyde 3-phosphate dehydrogenase (phosphorylating): H2O77_04280, gap (H2O77_13560).
4. D-Glyceraldehyde 3-phosphate <=> Glycerone phosphate (R01015, EC 5.3.1.1). Catalysed by triosephosphate isomerase (TIM): H2O77_00715.
5. D-Glyceraldehyde 3-phosphate + Glycerone phosphate <=> D-Fructose 1,6-bisphosphate. D-Fructose 1,6-bisphosphate <=> Glycerone phosphate + D-Glyceraldehyde 3-phosphate (R01068, EC 4.1.2.13). Catalysed by fructose-bisphosphate aldolase, class II: H2O77_17235.
6. D-Fructose 1,6-bisphosphate <=> D-Fructose 6-phosphate. Reaction R00762. No gene is listed for this step.
7. D-Fructose 6-phosphate + D-Glyceraldehyde 3-phosphate <=> D-Erythrose 4-phosphate + D-Xylulose 5-phosphate. Reaction R01067 (tkt), as in step 8 of module M00004.
8. D-Erythrose 4-phosphate + Glycerone phosphate <=> Sedoheptulose 1,7-bisphosphate. Sedoheptulose 1,7-bisphosphate <=> Glycerone phosphate + D-Erythrose 4-phosphate (R01829, EC 4.1.2.13). Catalysed by fructose-bisphosphate aldolase, class II: H2O77_17235.
9. From the product of step 7: D-Erythrose 4-phosphate + D-Fructose 6-phosphate <=> Sedoheptulose 7-phosphate + D-Glyceraldehyde 3-phosphate. Reaction R08575 (tal), as in step 7 of module M00004.
10. From the product of step 8: Sedoheptulose 1,7-bisphosphate <=> Sedoheptulose 7-phosphate. Reaction R01845. No gene is listed for this step.
11. Sedoheptulose 7-phosphate + D-Glyceraldehyde 3-phosphate <=> D-Ribose 5-phosphate + D-Xylulose 5-phosphate. Reaction R01641 (tkt), as in step 6 of module M00004.
12. D-Ribose 5-phosphate <=> D-Ribulose 5-phosphate. Reaction R01056 (rpiA), as in step 5 of module M00004.
13. From the product of step 11: D-Xylulose 5-phosphate <=> D-Ribulose 5-phosphate. Reaction R01529 (rpe), as in step 4 of module M00004.
14. D-Ribulose 5-phosphate <=> D-Ribulose 1,5-bisphosphate. ATP + D-Ribulose 5-phosphate <=> ADP + D-Ribulose 1,5-bisphosphate (R01523, EC 2.7.1.19). Catalysed by phosphoribulokinase: H2O77_01685.

[Reductive citrate cycle (Arnon-Buchanan cycle) (module M00173, partly present)]
1. Acetyl-CoA <=> Pyruvate. Reaction R01196 or R10866. No gene is listed for this step.
2. Pyruvate <=> Phosphoenolpyruvate. ATP + Pyruvate + H2O <=> AMP + Phosphoenolpyruvate + Orthophosphate (R00199, EC 2.7.9.2). Catalysed by pyruvate, water dikinase: ppsA (H2O77_12790).
3. Phosphoenolpyruvate <=> Oxaloacetate. Orthophosphate + Oxaloacetate <=> H2O + Phosphoenolpyruvate + CO2 (R00345, EC 4.1.1.31). Catalysed by phosphoenolpyruvate carboxylase: ppc (H2O77_04675).
- Alternative to steps 2-3: Pyruvate <=> Oxaloacetate. ATP + Pyruvate + HCO3- <=> ADP + Orthophosphate + Oxaloacetate (R00344, EC 6.4.1.1). Catalysed by pyruvate carboxylase subunit A: H2O77_04185; pyruvate carboxylase subunit B: oadA (H2O77_04190).
4. Oxaloacetate <=> (S)-Malate. Reaction R00342. No gene is listed for this step.
5. (S)-Malate <=> Fumarate. Reaction R01082 (H2O77_09960, H2O77_12385), as in step 7 of module M00982.
6. Fumarate <=> Succinate. Reaction R02164 (H2O77_02530, H2O77_02535, sdhC, sdhD), as in step 6 of module M00982.
7. Succinate <=> Succinyl-CoA. ATP + Succinate + CoA <=> ADP + Orthophosphate + Succinyl-CoA (R00405, EC 6.2.1.5). Catalysed by succinyl-CoA synthetase alpha subunit: sucD (H2O77_02560); succinyl-CoA synthetase beta subunit: sucC (H2O77_02555).
8. Succinyl-CoA <=> 2-Oxoglutarate. Reaction R01197. No gene is listed for this step.
9. 2-Oxoglutarate <=> Isocitrate. Isocitrate + NADP+ <=> 2-Oxoglutarate + CO2 + NADPH + H+ (R00267, EC 1.1.1.42). Catalysed by isocitrate dehydrogenase: icd (H2O77_13975).
10. Isocitrate <=> cis-Aconitate. Isocitrate <=> cis-Aconitate + H2O (R01900, EC 4.2.1.3). Catalysed by aconitate hydratase: acnA; aconitate hydratase 2 / 2-methylisocitrate dehydratase: acnB.
11. cis-Aconitate <=> Citrate. Citrate <=> cis-Aconitate + H2O (R01325, EC 4.2.1.3). Catalysed by aconitate hydratase: acnA; aconitate hydratase 2 / 2-methylisocitrate dehydratase: acnB.
12. Citrate <=> (3S)-Citryl-CoA. Reaction R01322. No gene is listed for this step.
13. (3S)-Citryl-CoA <=> Oxaloacetate + Acetyl-CoA. Reaction R00354. No gene is listed for this step.

[Assimilatory sulfate reduction, sulfate => H2S (module M00176, partly present)]
1. Sulfate <=> Adenylyl sulfate. ATP + Sulfate <=> Diphosphate + Adenylyl sulfate (R00529, EC 2.7.7.4). Catalysed by bifunctional enzyme CysN/CysC: cysN (H2O77_11000); sulfate adenylyltransferase subunit 1: cysN (H2O77_05460); sulfate adenylyltransferase subunit 2: cysD (H2O77_05455), cysD (H2O77_11005).
2. Adenylyl sulfate <=> 3'-Phosphoadenylyl sulfate. ATP + Adenylyl sulfate <=> ADP + 3'-Phosphoadenylyl sulfate (R00509, EC 2.7.1.25). Catalysed by bifunctional enzyme CysN/CysC: cysN.
3. 3'-Phosphoadenylyl sulfate <=> Sulfite. Thioredoxin + 3'-Phosphoadenylyl sulfate <=> Thioredoxin disulfide + Sulfite + Adenosine 3',5'-bisphosphate (R02021, EC 1.8.4.8). Catalysed by phosphoadenosine phosphosulfate reductase: H2O77_02795.
4. Sulfite <=> Hydrogen sulfide. Hydrogen sulfide + 3 NADP+ + 3 H2O <=> Sulfite + 3 NADPH + 3 H+ (R00858, EC 1.8.1.2). Catalysed by sulfite reductase (NADPH) hemoprotein beta-component: H2O77_09115.

[Assimilatory nitrate reduction, nitrate => ammonia (module M00531, partly present)]
1. Nitrate <=> Nitrite. Nitrite + Acceptor + H2O <=> Nitrate + Reduced acceptor (R00798, EC 1.7.99.-). Catalysed by assimilatory nitrate reductase catalytic subunit: H2O77_15325.
2. Nitrite <=> Ammonia. Ammonia + 3 NAD+ + 2 H2O <=> Nitrite + 3 NADH + 3 H+ (R00787, EC 1.7.1.15, 1.7.1.4). Catalysed by nitrite reductase (NADH) large subunit: nirB (H2O77_15335); nitrite reductase (NADH) small subunit: nirD (H2O77_15340); nitrite reductase [NAD(P)H] large subunit: H2O77_15330. Alternatively: Ammonia + 3 NADP+ + 2 H2O <=> Nitrite + 3 NADPH + 3 H+ (R00789, EC 1.7.1.4). Catalysed by nitrite reductase [NAD(P)H] large subunit: H2O77_15330.

[Further reactions]
- Acetyl-CoA <=> Malonyl-CoA. ATP + Acetyl-CoA + HCO3- <=> ADP + Orthophosphate + Malonyl-CoA (R00742, EC 6.4.1.2). Catalysed by acetyl-CoA carboxylase, biotin carboxylase subunit: accC (H2O77_04040); acetyl-CoA carboxylase carboxyl transferase subunit alpha: accA (H2O77_15910); acetyl-CoA carboxylase carboxyl transferase subunit beta: H2O77_05090; acetyl-CoA carboxylase biotin carboxyl carrier protein: H2O77_04045.
- 3-Hydroxypropionyl-CoA <=> Propenoyl-CoA. 3-Hydroxypropionyl-CoA <=> Propenoyl-CoA + H2O (R03045, EC 4.2.1.17). Catalysed by 3-hydroxyacyl-CoA dehydrogenase / enoyl-CoA hydratase / 3-hydroxybutyryl-CoA epimerase / enoyl-CoA isomerase: fadB (H2O77_02960).
- Propenoyl-CoA <=> Propanoyl-CoA. Propanoyl-CoA + NADP+ <=> Propenoyl-CoA + NADPH + H+ (R00919, EC 1.3.1.-). Catalysed by acrylyl-CoA reductase (NADPH): H2O77_15510.
- Crotonoyl-CoA <=> (S)-3-Hydroxybutanoyl-CoA. (S)-3-Hydroxybutanoyl-CoA <=> Crotonoyl-CoA + H2O (R03026, EC 4.2.1.17). Catalysed by 3-hydroxyacyl-CoA dehydrogenase / enoyl-CoA hydratase / 3-hydroxybutyryl-CoA epimerase / enoyl-CoA isomerase: fadB.
- (S)-3-Hydroxybutanoyl-CoA <=> Acetoacetyl-CoA. (S)-3-Hydroxybutanoyl-CoA + NAD+ <=> Acetoacetyl-CoA + NADH + H+ (R01975, EC 1.1.1.35). Catalysed by 3-hydroxyacyl-CoA dehydrogenase / enoyl-CoA hydratase / 3-hydroxybutyryl-CoA epimerase / enoyl-CoA isomerase: fadB.
- Acetoacetyl-CoA <=> Acetyl-CoA. 2 Acetyl-CoA <=> CoA + Acetoacetyl-CoA (R00238, EC 2.3.1.16, 2.3.1.9). Catalysed by acetyl-CoA C-acetyltransferase: H2O77_00770, H2O77_02750; acetyl-CoA acyltransferase: fadA (H2O77_02965).
- 2-Hydroxymuconate <=> gamma-Oxalocrotonate (R03966, EC 5.3.2.6). Catalysed by 4-oxalocrotonate tautomerase: H2O77_00225.
- 2-Hydroxy-5-methyl-cis,cis-muconate <=> 2-Oxo-5-methyl-cis-muconate (R05389, EC 5.3.2.6). Catalysed by 4-oxalocrotonate tautomerase: H2O77_00225.
- Acetoacetyl-CoA <=> (R)-3-Hydroxybutanoyl-CoA. (R)-3-Hydroxybutanoyl-CoA + NADP+ <=> Acetoacetyl-CoA + NADPH + H+ (R01977, EC 1.1.1.36). Catalysed by acetoacetyl-CoA reductase: phbB (H2O77_16385).
- Oxaloacetate + Acetyl-CoA <=> Citrate. Citrate + CoA <=> Acetyl-CoA + H2O + Oxaloacetate (R00351, EC 2.3.3.1, 2.3.3.5). Catalysed by citrate synthase: gltA (H2O77_02515); 2-methylcitrate synthase: prpC.
- Isocitrate <=> Oxalosuccinate. Isocitrate + NADP+ <=> Oxalosuccinate + NADPH + H+ (R01899, EC 1.1.1.42). Catalysed by isocitrate dehydrogenase: icd.
- Oxalosuccinate <=> 2-Oxoglutarate. Oxalosuccinate <=> 2-Oxoglutarate + CO2 (R00268, EC 1.1.1.42). Catalysed by isocitrate dehydrogenase: icd.
- 2-Oxoglutarate <=> L-Glutamate. L-Glutamate + NADP+ + H2O <=> 2-Oxoglutarate + Ammonia + NADPH + H+ (R00248, EC 1.4.1.13). Catalysed by glutamate synthase (NADPH) large chain: gltB (H2O77_15715); glutamate synthase (NADPH) small chain: H2O77_15710.
- 5-Aminopentanoate <=> 5-Oxopentanoate. 5-Aminopentanoate + 2-Oxoglutarate <=> 5-Oxopentanoate + L-Glutamate (R02274, EC 2.6.1.48). Catalysed by 4-aminobutyrate aminotransferase / (S)-3-amino-2-methylpropionate transaminase / 5-aminovalerate transaminase: gabT (H2O77_09630).
- 5-Oxopentanoate <=> Glutarate. 5-Oxopentanoate + NAD+ + H2O <=> Glutarate + NADH + H+ (R02401, EC 1.2.1.20). Catalysed by succinate-semialdehyde dehydrogenase / glutarate-semialdehyde dehydrogenase: H2O77_04000, H2O77_09625, H2O77_10170, H2O77_10820.
- Delta1-Piperideine-2-carboxylate <=> L-Pipecolate. L-Pipecolate + NADP+ <=> Delta1-Piperideine-2-carboxylate + NADPH + H+ (R02203, EC 1.5.1.21). Catalysed by delta1-piperideine-2-carboxylate reductase: H2O77_06845, H2O77_07170.
- (R)-2-Hydroxyglutarate <=> 2-Oxoglutarate (R13036, EC 1.1.-.-). Catalysed by (R)-2-hydroxyglutarate dehydrogenase: H2O77_03895.
- Glycine <=> L-Serine. 5,10-Methylenetetrahydrofolate + Glycine + H2O <=> Tetrahydrofolate + L-Serine (R00945, EC 2.1.2.1). Catalysed by glycine hydroxymethyltransferase: H2O77_02220, H2O77_13315.
- Hydroxypyruvate <=> D-Glycerate. D-Glycerate + NAD+ <=> Hydroxypyruvate + NADH + H+ (R01388, EC 1.1.1.29, 1.1.1.81). Catalysed by glycerate dehydrogenase: H2O77_08780; glyoxylate/hydroxypyruvate reductase: H2O77_07825, H2O77_14440.
- D-Glycerate <=> 2-Phospho-D-glycerate. D-Glycerate + ATP <=> 2-Phospho-D-glycerate + ADP (R08572, EC 2.7.1.165). Catalysed by glycerate 2-kinase: H2O77_12090.
- 2-Phospho-D-glycerate <=> Phosphoenolpyruvate. 2-Phospho-D-glycerate <=> Phosphoenolpyruvate + H2O (R00658, EC 4.2.1.11). Catalysed by enolase 1/2/3: eno (H2O77_15695).
- 4-Methylbenzyl alcohol <=> p-Tolualdehyde. 4-Methylbenzyl alcohol + NAD+ <=> p-Tolualdehyde + NADH + H+ (R05282, EC 1.1.1.90). Catalysed by aryl-alcohol dehydrogenase: H2O77_11650.
- 2-Methylbenzyl alcohol <=> 2-Methylbenzaldehyde. 2-Methylbenzyl alcohol + NAD+ <=> 2-Methylbenzaldehyde + NADH + H+ (R05348, EC 1.1.1.90). Catalysed by aryl-alcohol dehydrogenase: H2O77_11650.
- 3-Methylbenzyl alcohol <=> 3-Methylbenzaldehyde. 3-Methylbenzyl alcohol + NAD+ <=> 3-Methylbenzaldehyde + NADH + H+ (R05347, EC 1.1.1.90). Catalysed by aryl-alcohol dehydrogenase: H2O77_11650.
- 5-Carboxy-2-pentenoyl-CoA <=> (3S)-3-Hydroxyadipyl-CoA. 5-Carboxy-2-pentenoyl-CoA + H2O <=> (3S)-3-Hydroxyadipyl-CoA (R06942, EC 4.2.1.17). Catalysed by 3-hydroxyacyl-CoA dehydrogenase / enoyl-CoA hydratase / 3-hydroxybutyryl-CoA epimerase / enoyl-CoA isomerase: fadB.
- (3S)-3-Hydroxyadipyl-CoA <=> 3-Oxoadipyl-CoA. (3S)-3-Hydroxyadipyl-CoA + NAD+ <=> 3-Oxoadipyl-CoA + NADH + H+ (R06941, EC 1.1.1.35). Catalysed by 3-hydroxyacyl-CoA dehydrogenase / enoyl-CoA hydratase / 3-hydroxybutyryl-CoA epimerase / enoyl-CoA isomerase: fadB.
- 3-Oxoadipyl-CoA <=> Succinyl-CoA. Succinyl-CoA + Acetyl-CoA <=> CoA + 3-Oxoadipyl-CoA (R00829, EC 2.3.1.16). Catalysed by acetyl-CoA acyltransferase: fadA.
- Acetyl phosphate <=> Acetyl-CoA. Acetyl-CoA + Orthophosphate <=> CoA + Acetyl phosphate (R00230, EC 2.3.1.8). Catalysed by phosphate acetyltransferase: pta (H2O77_13045).
- Acetate <=> Acetyl-CoA. ATP + Acetate + CoA <=> AMP + Diphosphate + Acetyl-CoA (R00235, EC 6.2.1.1). Catalysed by acetyl-CoA synthetase: H2O77_02760, acs (H2O77_15065).
- 10-Formyltetrahydrofolate <=> 5,10-Methenyltetrahydrofolate. 5,10-Methenyltetrahydrofolate + H2O <=> 10-Formyltetrahydrofolate + H+ (R01655, EC 3.5.4.9). Catalysed by methylenetetrahydrofolate dehydrogenase (NADP+) / methenyltetrahydrofolate cyclohydrolase: folD (H2O77_12725).
- 5,10-Methenyltetrahydrofolate <=> 5,10-Methylenetetrahydrofolate. 5,10-Methylenetetrahydrofolate + NADP+ <=> 5,10-Methenyltetrahydrofolate + NADPH (R01220, EC 1.5.1.5). Catalysed by methylenetetrahydrofolate dehydrogenase (NADP+) / methenyltetrahydrofolate cyclohydrolase: folD.
- 5,10-Methylenetetrahydrofolate <=> 5-Methyltetrahydrofolate. 5-Methyltetrahydrofolate + NAD+ <=> 5,10-Methylenetetrahydrofolate + NADH + H+ (R07168, EC 1.5.1.54). Catalysed by methylenetetrahydrofolate reductase (NADH): H2O77_11520, metF (H2O77_17185).
- D-Galactonate <=> 2-Dehydro-3-deoxy-D-galactonate. D-Galactonate <=> 2-Dehydro-3-deoxy-D-galactonate + H2O (R03033, EC 4.2.1.6). Catalysed by galactonate dehydratase: H2O77_07085, dgoD (H2O77_09150).
- 5-Carboxymethyl-2-hydroxymuconate <=> 5-Carboxy-2-oxohept-3-enedioate (R04379, EC 5.3.3.10). Catalysed by 5-carboxymethyl-2-hydroxymuconate isomerase: H2O77_05515.
- Propenoyl-CoA <=> 3-Hydroxypropanoate (R13455). Catalysed by CoA hydratase: H2O77_10870.
- D-Fructose 6-phosphate <=> D-Fructose 1,6-bisphosphate. ATP + D-Fructose 6-phosphate <=> ADP + D-Fructose 1,6-bisphosphate (R00756, EC 2.7.1.11). Catalysed by ATP-dependent phosphofructokinase / diphosphate-dependent phosphofructokinase: H2O77_04080.
- Oxaloacetate <=> Phosphoenolpyruvate. ATP + Oxaloacetate <=> ADP + Phosphoenolpyruvate + CO2 (R00341, EC 4.1.1.49). Catalysed by phosphoenolpyruvate carboxykinase (ATP): H2O77_13175.
- (S)-Malate <=> Pyruvate + CO2. (S)-Malate + NADP+ <=> Pyruvate + CO2 + NADPH + H+ (R00216, EC 1.1.1.40). Catalysed by malate dehydrogenase (oxaloacetate-decarboxylating)(NADP+): H2O77_15765.
- 3-(Methylthio)propanoyl-CoA <=> 3-(Methylthio)acryloyl-CoA. 3-(Methylthio)propanoyl-CoA + Acceptor <=> 3-(Methylthio)acryloyl-CoA + Reduced acceptor (R11130, EC 1.3.99.41). Catalysed by 3-(methylsulfanyl)propanoyl-CoA dehydrogenase: H2O77_02770, H2O77_03920.
- Benzyl alcohol <=> Benzaldehyde. Benzyl alcohol + NAD+ <=> Benzaldehyde + NADH + H+ (R01763, EC 1.1.1.90). Catalysed by aryl-alcohol dehydrogenase: H2O77_11650.
- Acetaldehyde <=> Acetate. Acetaldehyde + NAD+ + H2O <=> Acetate + NADH + H+ (R00710, EC 1.2.1.3). Catalysed by aldehyde dehydrogenase (NAD+): H2O77_07070, H2O77_10600.
- Acetaldehyde <=> Acetate. Acetaldehyde + NADP+ + H2O <=> Acetate + NADPH + H+ (R00711, EC 1.2.1.-). Catalysed by aldehyde dehydrogenase: H2O77_02410.
- Glycolaldehyde <=> Glycolate. Glycolaldehyde + NAD+ + H2O <=> Glycolate + NADH + H+ (R01333, EC 1.2.1.21). Catalysed by lactaldehyde dehydrogenase / glycolaldehyde dehydrogenase: aldA (H2O77_06795), aldA (H2O77_07090).
- Glycolate <=> Glyoxylate. Glycolate + NADP+ <=> Glyoxylate + NADPH + H+ (R00465, EC 1.1.1.79). Catalysed by glyoxylate/hydroxypyruvate reductase: H2O77_07825, H2O77_14440.
- Glycolate <=> Glyoxylate. Glycolate + Oxygen <=> Glyoxylate + Hydrogen peroxide (R00475, EC 1.1.3.15). Catalysed by glycolate dehydrogenase FAD-linked subunit: glcD (H2O77_06020); glycolate dehydrogenase FAD-binding subunit: glcE (H2O77_06015); glycolate dehydrogenase iron-sulfur subunit: glcF (H2O77_06010).
- Glycolate <=> Glyoxylate. Glycolate + Acceptor <=> Glyoxylate + Reduced acceptor (R00476, EC 1.1.99.14). Catalysed by glycolate dehydrogenase FAD-linked subunit: glcD; glycolate dehydrogenase FAD-binding subunit: glcE; glycolate dehydrogenase iron-sulfur subunit: glcF.
- Glycolate <=> Glyoxylate. Glycolate + NAD+ <=> Glyoxylate + NADH + H+ (R00717, EC 1.1.1.29). Catalysed by glycerate dehydrogenase: H2O77_08780.
- Succinate <=> Succinyl-CoA. Succinyl-CoA + Acetate <=> Acetyl-CoA + Succinate (R10343, EC 2.8.3.18). Catalysed by succinyl-CoA:acetate CoA-transferase: H2O77_11915.
- Fumarate + Acetoacetate <=> 4-Fumarylacetoacetate. Acetoacetate + Fumarate <=> 4-Fumarylacetoacetate + H2O (R01364, EC 3.7.1.2). Catalysed by fumarylacetoacetate (FAA) hydrolase: H2O77_10070.
- (S)-Malate <=> Glyoxylate. (S)-Malate + CoA <=> Acetyl-CoA + H2O + Glyoxylate (R00472, EC 2.3.3.9). Catalysed by malate synthase: H2O77_00380.
- Pyruvate <=> Phosphoenolpyruvate. ATP + Pyruvate <=> ADP + Phosphoenolpyruvate (R00200, EC 2.7.1.40). Catalysed by pyruvate kinase: pyk (H2O77_04220).
- Phosphonoacetaldehyde <=> Acetaldehyde. Phosphonoacetaldehyde + H2O <=> Acetaldehyde + Orthophosphate (R00747, EC 3.11.1.1). Catalysed by phosphonoacetaldehyde hydrolase: H2O77_07125.
- Pyruvate <=> Acetyl-CoA. Pyruvate + CoA + NAD+ <=> Acetyl-CoA + CO2 + NADH + H+ (R00209, EC 1.2.1.104). Catalysed by pyruvate dehydrogenase E1 component: aceE (H2O77_15120); dihydrolipoyl dehydrogenase: lpdA (H2O77_02550), H2O77_06045; pyruvate dehydrogenase E2 component (dihydrolipoyllysine-residue acetyltransferase): aceF (H2O77_15115).
- Pyruvate + Succinate semialdehyde <=> 2,4-Dihydroxyhept-2-enedioate. Succinate semialdehyde + Pyruvate <=> 2,4-Dihydroxyhept-2-enedioate (R01647, EC 4.1.2.52). Catalysed by 4-hydroxy-2-oxoheptanedioate aldolase: H2O77_06790, H2O77_06935.
- Succinate semialdehyde <=> Succinate. Succinate semialdehyde + NAD+ + H2O <=> Succinate + NADH + H+ (R00713, EC 1.2.1.16). Catalysed by succinate-semialdehyde dehydrogenase / glutarate-semialdehyde dehydrogenase: H2O77_04000, H2O77_09625, H2O77_10170, H2O77_10820.
- Succinate semialdehyde <=> Succinate. Succinate semialdehyde + NADP+ + H2O <=> Succinate + NADPH + H+ (R00714, EC 1.2.1.16, 1.2.1.79). Catalysed by succinate-semialdehyde dehydrogenase / glutarate-semialdehyde dehydrogenase: H2O77_04000, H2O77_09625, H2O77_10170, H2O77_10820.
- L-Glutamate <=> L-Glutamine. 2 L-Glutamate + NADP+ <=> L-Glutamine + 2-Oxoglutarate + NADPH + H+ (R00114, EC 1.4.1.13). Catalysed by glutamate synthase (NADPH) large chain: gltB; glutamate synthase (NADPH) small chain: H2O77_15710.
- L-Glutamate <=> 2-Oxoglutarate. L-Glutamate + NAD+ + H2O <=> 2-Oxoglutarate + Ammonia + NADH + H+ (R00243, EC 1.4.1.2). Catalysed by glutamate dehydrogenase: H2O77_14405.
- 2-Oxoglutarate <=> Succinyl-CoA. 2-Oxoglutarate + CoA + NAD+ <=> Succinyl-CoA + CO2 + NADH + H+ (R08549, EC 1.2.1.105). Catalysed by 2-oxoglutarate dehydrogenase E1 component: H2O77_02540; dihydrolipoyl dehydrogenase: lpdA, H2O77_06045; 2-oxoglutarate dehydrogenase E2 component (dihydrolipoamide succinyltransferase): odhB (H2O77_02545).
